Salvage Pathway in Mus musculus
Subsystem of Mus musculus (cnapy-org/metabolic-pathway-maps), a genome-scale metabolic model of Mus musculus. It holds 3 reactions and 2 genes.

reaction | equation | compartment | EC | gene rule | PMID
ADPT: Adenine phosphoribosyltransferase | Adenine + 5-Phospho-alpha-D-ribose 1-diphosphate -> AMP + Diphosphate | cytosol | 2.4.2.7, 2.4.2.8 | Aprt | -
GUAPRT: Guanine phosphoribosyltransferase | Guanine + 5-Phospho-alpha-D-ribose 1-diphosphate -> GMP + Diphosphate | cytosol | 2.4.2.22, 2.4.2.7, 2.4.2.8 | Hprt1 | -
HXPRT: Hypoxanthine phosphoribosyltransferase (Hypoxanthine) | Hypoxanthine + 5-Phospho-alpha-D-ribose 1-diphosphate -> IMP + Diphosphate | cytosol | 2.4.2.8 | Hprt1 | -